# Ascorbate and aldarate metabolism - Chryseobacterium sp. JV274
KEGG pathway chrj00053
Organism: Chryseobacterium sp. JV274 (Prokaryotes > Bacteria > Bacteroidota > Chryseobacterium)
Projected from a reference pathway through KEGG orthologs, so not all of it need apply to this organism.
Class: Metabolism > Carbohydrate metabolism

[UDP-GlcA/GalA biosynthesis, UDP-Glc => UDP-GlcA => UDP-GalA (module M00999, complete in this genome)]
(1) UDP-glucose => UDP-glucuronate. UDP-glucose + H2O + 2 NAD+ <=> UDP-glucuronate + 2 NADH + 2 H+ (R00286, EC 1.1.1.22). Catalysed by UDPglucose 6-dehydrogenase: tuaD (CHRYMOREF3P_3250).
(2) UDP-glucuronate <=> UDP-D-galacturonate (R01385, EC 5.1.3.6). Catalysed by UDP-glucuronate 4-epimerase: CHRYMOREF3P_2766.

[Further reactions]
- L-Gulonate <=> L-Gulono-1,4-lactone. L-Gulono-1,4-lactone + H2O <=> L-Gulonate (R02933, EC 3.1.1.17). Catalysed by gluconolactonase: CHRYMOREF3P_4418.
- D-Glucuronolactone <=> D-Glucarate. D-Glucuronolactone + NAD+ + 2 H2O <=> D-Glucarate + NADH + H+ (R02957, EC 1.2.1.3). Catalysed by aldehyde dehydrogenase (NAD+): aldH (CHRYMOREF3P_0745), mdlD (CHRYMOREF3P_1489), ald (CHRYMOREF3P_4856).
- 2,5-Dioxopentanoate <=> 2-Oxoglutarate. 2,5-Dioxopentanoate + NADP+ + H2O <=> 2-Oxoglutarate + NADPH + H+ (R00264, EC 1.2.1.26, 1.2.1.3). Catalysed by aldehyde dehydrogenase (NAD+): aldH, mdlD, ald; 2,5-dioxopentanoate dehydrogenase: CHRYMOREF3P_0520.

[Modules complete in this genome]
- UDP-GlcA/GalA biosynthesis, UDP-Glc => UDP-GlcA => UDP-GalA (M00999)
